E. coli iJR904 (bioasp/meneco-pp): Murein Biosynthesis
Organism: an organism or community that the file does not name
13 reactions.
The model file names no subsystems; reactions are grouped by the subsystem or pathway that their identifiers have in BiGG, VMH, KEGG or MetaCyc, so a group may be only a fragment of its pathway.

1. Murein L,D-carboxypeptidase (murein4p4p) (periplasm), EC 3.4.17.13
   H2O + Two linked disacharide tetrapeptide murein units (uncrosslinked, middle of chain) -> Two linked disacharide tetrapeptide and tripeptide murein units (uncrosslinked, middle of chain) + ala-D  (periplasm)

2. Murein L,D-carboxypeptidase (murein4p3p) (periplasm), EC 3.4.17.13
   H2O + Two linked disacharide tetrapeptide and tripeptide murein units (uncrosslinked, middle of chain) -> Two linked disacharide tripeptide murein units (uncrosslinked, middle of chain) + ala-D  (periplasm)

3. Murein polymerizing transglycosylase
   2 Undecaprenyl-diphospho-N-acetylmuramoyl-(N-acetylglucosamine)-L-ala-D-glu-meso-2,6-diaminopimeloyl-D-ala-D-ala [cytosol] -> 2 H+ [cytosol] + 2 Undecaprenyl diphosphate [cytosol] + Two linked disacharide pentapeptide murein units (uncrosslinked, middle of chain) [periplasm]

4. Murein crosslinking transpeptidase 1A:(A2pm->D-ala) (periplasm)
   Two linked disacharide pentapeptide murein units (uncrosslinked, middle of chain) -> Two disacharide linked murein units, pentapeptide crosslinked tetrapeptide (A2pm->D-ala) (middle of chain) + ala-D  (periplasm)

5. Murein D,D-carboxypeptidase (murein5px4p) (periplasm), EC 3.4.16.4
   H2O + Two disacharide linked murein units, pentapeptide crosslinked tetrapeptide (A2pm->D-ala) (middle of chain) -> Two disacharide linked murein units, tetrapeptide corsslinked tetrapeptide (A2pm->D-ala) (middle of chain) + ala-D  (periplasm)

6. Murein L,D-carboxypeptidase (murein5px4p) (periplasm), EC 3.4.17.13
   H2O + Two disacharide linked murein units, pentapeptide crosslinked tetrapeptide (A2pm->D-ala) (middle of chain) -> D-Alanyl-D-alanine + Two disacharide linked murein units, tripeptide crosslinked tetrapeptide (A2pm->D-ala) (middle of chain)  (periplasm)

7. Murein crosslinking transpeptidase 1B:(A2pm->A2pm) (periplasm)
   Two linked disacharide pentapeptide murein units (uncrosslinked, middle of chain) -> D-Alanyl-D-alanine + Two disacharide linked murein units, pentapeptide corsslinked tripeptide (A2pm->A2pm) (middle of chain)  (periplasm)

8. Murein L,D-carboxypeptidase (murein5px3p) (periplasm), EC 3.4.17.13
   H2O + Two disacharide linked murein units, pentapeptide corsslinked tripeptide (A2pm->A2pm) (middle of chain) -> D-Alanyl-D-alanine + Two disacharide linked murein units, tripeptide crosslinked tripeptide (A2pm->A2pm) (middle of chain)  (periplasm)

9. Murein L,D-carboxypeptidase (murein5p5p) (periplasm), EC 3.4.17.13
   H2O + Two linked disacharide pentapeptide murein units (uncrosslinked, middle of chain) -> D-Alanyl-D-alanine + Two linked disacharide pentapeptide and tripeptide murein units (uncrosslinked, middle of chain)  (periplasm)

10. Murein D,D-carboxypeptidase (murein5p3p) (periplasm), EC 3.4.16.4
   H2O + Two linked disacharide pentapeptide and tripeptide murein units (uncrosslinked, middle of chain) -> Two linked disacharide tetrapeptide and tripeptide murein units (uncrosslinked, middle of chain) + ala-D  (periplasm)

11. Murein polymerizing transglycosylase 2 (three linked units)
   Two linked disacharide pentapeptide murein units (uncrosslinked, middle of chain) [periplasm] + Undecaprenyl-diphospho-N-acetylmuramoyl-(N-acetylglucosamine)-L-ala-D-glu-meso-2,6-diaminopimeloyl-D-ala-D-ala [cytosol] -> Three linked disacharide pentapeptide murein units (uncrosslinked, middle of chain) [periplasm] + H+ [cytosol] + Undecaprenyl diphosphate [cytosol]

12. Murein crosslinking transpeptidase 1A:(A2pm->D-ala) (periplasm)
   Three linked disacharide pentapeptide murein units (uncrosslinked, middle of chain) -> Three disacharide linked murein units (pentapeptide crosslinked tetrapeptide (A2pm->D-ala) tetrapeptide corsslinked tetrapeptide (A2pm->D-ala)) (middle of chain) + 2 ala-D  (periplasm)

13. Murein D,D-carboxypeptidase (murein5px4px4p) (periplasm), EC 3.4.16.4
   H2O + Three disacharide linked murein units (pentapeptide crosslinked tetrapeptide (A2pm->D-ala) tetrapeptide corsslinked tetrapeptide (A2pm->D-ala)) (middle of chain) -> Three disacharide linked murein units (tetrapeptide crosslinked tetrapeptide (A2pm->D-ala) & tetrapeptide corsslinked tetrapeptide (A2pm->D-ala)) (middle of chain) + ala-D  (periplasm)